C_symbiosum (DriesClose/Validation-PaRMMoSaHN): UTP and CTP dephosphorylation I
Organism: an organism or community that the file does not name
18 reactions and 27 genes.

- H2O + ATP → Phosphate + H+ + ADP in the cytosol. ATP phosphohydrolase (protein-secreting) (EC 7.1.2.2, 3.6.3.14), encoded by ((NOEMGP_14050 or NOEMGP_15090 or NOEMGP_17250) and (NOEMGP_17260 or NOEMGP_20690)) or NOEMGP_01070 or NOEMGP_04940 or NOEMGP_04945 or NOEMGP_05380 or NOEMGP_05385 or NOEMGP_06545 or NOEMGP_06730 or NOEMGP_08180 or NOEMGP_08330 or NOEMGP_09360 or NOEMGP_10235 or NOEMGP_11390 or NOEMGP_11760 or NOEMGP_11965 or NOEMGP_14830 or NOEMGP_15755 or NOEMGP_16685 or NOEMGP_17965 or NOEMGP_21585. KEGG R00086; MetaNetX MNXR96131.
- H2O + AMP → Phosphate + Adenosine in the cytosol. Adenosine 5'-monophosphate phosphohydrolase (EC 3.1.3.5), encoded by NOEMGP_10495 or NOEMGP_15690. KEGG R00183; MetaNetX MNXR102037.
- H2O + CMP → Phosphate + Cytidine in the cytosol. Cytidine-5'-monophosphate phosphohydrolase (EC 3.1.3.5), encoded by NOEMGP_10495 or NOEMGP_15690. KEGG R00511; MetaNetX MNXR102034.
- NH3 + ATP + UTP → Phosphate + 2 H+ + ADP + CTP in the cytosol. UTP:ammonia ligase(ADP-forming) (EC 6.3.4.2), encoded by NOEMGP_09085. KEGG R00571; MetaNetX MNXR96944.
- H2O + ATP + L-Glutamine + UTP → Phosphate + 2 H+ + ADP + L-Glutamate + CTP in the cytosol. UTP:L-glutamine amido-ligase (ADP-forming) (EC 6.3.4.2), encoded by NOEMGP_09085. KEGG R00573; MetaNetX MNXR96945.
- H2O + UMP → Phosphate + Uridine in the cytosol. Uridine 5'-monophosphate phosphohydrolase (EC 3.1.3.5), encoded by NOEMGP_10495 or NOEMGP_15690. KEGG R00963; MetaNetX MNXR102032.
- H2O + IMP → Phosphate + Inosine in the cytosol. Inosine 5'-monophosphate phosphohydrolase (EC 3.1.3.5), encoded by NOEMGP_10495 or NOEMGP_15690. KEGG R01126; MetaNetX MNXR102030.
- H2O + GMP → Phosphate + Guanosine in the cytosol. Guanosine 5'-monophosphate phosphohydrolase (EC 3.1.3.5), encoded by NOEMGP_10495 or NOEMGP_15690. KEGG R01227; MetaNetX MNXR100381.
- H2O + dTMP → Phosphate + Thymidine in the cytosol. Thymidylate 5'-phosphohydrolase (EC 3.1.3.5), encoded by NOEMGP_10495 or NOEMGP_15690. KEGG R01569; MetaNetX MNXR102035.
- H2O + dCMP → Phosphate + Deoxycytidine in the cytosol. 2'-Deoxycytidine 5'-monophosphate phosphohydrolase (EC 3.1.3.5), encoded by NOEMGP_10495 or NOEMGP_15690. KEGG R01664; MetaNetX MNXR102033.
- H2O + dGMP → Phosphate + Deoxyguanosine in the cytosol. 2'-Deoxyguanosine 5'-monophosphate phosphohydrolase (EC 3.1.3.5), encoded by NOEMGP_10495 or NOEMGP_15690. KEGG R01968; MetaNetX MNXR102038.
- H2O + dAMP → Phosphate + Deoxyadenosine in the cytosol. 2'-Deoxyadenosine 5'-monophosphate phosphohydrolase (EC 3.1.3.5), encoded by NOEMGP_10495 or NOEMGP_15690. KEGG R02088; MetaNetX MNXR102036.
- H2O + dUMP → Phosphate + Deoxyuridine in the cytosol. 2'-Deoxyuridine 5'-monophosphate phosphohydrolase (EC 3.1.3.5), encoded by NOEMGP_10495 or NOEMGP_15690. KEGG R02102; MetaNetX MNXR102028.
- H2O + Nicotinamide ribonucleotide → Phosphate + N-Ribosylnicotinamide in the cytosol. Nicotinamide ribonucleotide phosphohydrolase (EC 3.1.3.5), encoded by NOEMGP_10495 or NOEMGP_15690. KEGG R02323; MetaNetX MNXR101970.
- H2O + XMP → Phosphate + Xanthosine in the cytosol. Xanthosine 5'-phosphate phosphohydrolase (EC 3.1.3.5), encoded by NOEMGP_10495 or NOEMGP_15690. KEGG R02719; MetaNetX MNXR102029.
- H2O + Nicotinate ribonucleotide → Phosphate + Nicotinate D-ribonucleoside in the cytosol. Nicotinate D-ribonucleotide phosphohydrolase (EC 3.1.3.5), encoded by NOEMGP_10495 or NOEMGP_15690. KEGG R03346; MetaNetX MNXR102027.
- H2O + 5'-Ribonucleotide → Phosphate + H+ + Ribonucleoside in the cytosol. 5'-ribonucleotide phosphohydrolase (EC 3.1.3.5), encoded by NOEMGP_10495 or NOEMGP_15690. KEGG R07297; MetaNetX MNXR110972.
- H2O + dIMP → Phosphate + Deoxyinosine in the cytosol. 5'-nucleotidase (dIMP) (EC 3.1.3.5), encoded by NOEMGP_10495 or NOEMGP_15690.

Genes: NOEMGP_14050, NOEMGP_15090, NOEMGP_17250, NOEMGP_17260, NOEMGP_20690, NOEMGP_01070, NOEMGP_04940, NOEMGP_04945, NOEMGP_05380, NOEMGP_05385, NOEMGP_06545, NOEMGP_06730, NOEMGP_08180, NOEMGP_08330, NOEMGP_09360, NOEMGP_10235, NOEMGP_11390, NOEMGP_11760, NOEMGP_11965, NOEMGP_14830, NOEMGP_15755, NOEMGP_16685, NOEMGP_17965, NOEMGP_21585, NOEMGP_10495, NOEMGP_15690, NOEMGP_09085